AGORA2 Staphylococcus aureus subsp aureus 21343: Nucleotide salvage pathway
Organism: Staphylococcus aureus subsp aureus 21343
4 reactions and 4 genes.

reaction | equation | compartment | EC | gene rule | PMID
ADPT: Adenine Phosphoribosyltransferase | Adenine + 5-Phospho-alpha-D-ribose 1-diphosphate -> AMP + Diphosphate | cytosol | 2.4.2.7, 2.4.2.8 | SA21343_RS04640 | -
GUAPRT: Guanine Phosphoribosyltransferase | Guanine + 5-Phospho-alpha-D-ribose 1-diphosphate -> GMP + Diphosphate | cytosol | 2.4.2.22, 2.4.2.7, 2.4.2.8 | SA21343_RS11470 | -
HXPRT: Hypoxanthine Phosphoribosyltransferase (Hypoxanthine) | Hypoxanthine + 5-Phospho-alpha-D-ribose 1-diphosphate -> IMP + Diphosphate | cytosol | 2.4.2.8 | SA21343_RS11470 | -
UPPRT: uracil phosphoribosyltransferase | 5-Phospho-alpha-D-ribose 1-diphosphate + uracil -> Diphosphate + UMP | cytosol | 2.4.2.9 | SA21343_RS05805 and (SA21343_RS09855 or SA21343_RS05805) | -

Genes: SA21343_RS04640, SA21343_RS11470, SA21343_RS05805, SA21343_RS09855